Exchange and demand reactions in Levilactobacillus koreensis
Subsystem of KBase model GCF_001050435.1, a genome-scale metabolic model of Levilactobacillus koreensis. It holds 104 reactions.

Boundary reactions, extracellular space, leaves the system: Gly-Gln; L-Serine; Amylotriose; GLCN; BET; Gly-Cys; D-Alanine; L-Aspartate; Choline sulfate; Cytosine; D-Mannitol; L-methionine R-oxide; Gly-Met; Spermidine; Maltohexaose; gly-asp-L; Vitamin B12; N-Acetyl-D-glucosamine; CELB; Gly-Phe; Ornithine; Glycerol-3-phosphate; Thiamin; D-Methionine; Sorbitol; Hg2+; Sucrose; Maltose; Nitrite; Ala-His; Uracil; Ursin; Cys-Gly; H2S2O3; L-Malate; L-Glutamine; L-Valine; Ala-Gln; Cd2+; Cbl; L-alanylglycine; Ala-Leu; L-Methionine S-oxide; L-Glutamate; GLUM; L-Arabinose; Pb; L-Methionine; Allantoin; Arsenate; CO2; Vitamin B12r; L-Arginine; Gly-Tyr; Carnitine; Galactose; ala-L-asp-L; Gly-Leu; ala-L-glu-L; L-Lysine; Nitrate; gly-glu-L; met-L-ala-L; Xylose; L-Leucine; Arsenite; gly-pro-L; Glycerol; Putrescine; TRHL; L-Proline; 2-keto-3-deoxygluconate; Glycine; Salicin; L-Isoleucine; Dulcose; D-Mannose; XAN; 2-Oxoglutarate; Nicotinamide ribonucleotide; HYXN; D-Serine; Choline; ala-L-Thr-L; gly-asn-L; D-Fructose.

Boundary reactions, extracellular space, both ways: Ca2+; O2; H+; Sulfate; Cl-; Mn2+; fe3; K+; Co2+; Phosphate; Cu2+; Zn2+; Mg; D-Glucose; NH3; Na+; H2O.

Boundary reactions, cytosol, leaves the system: Biomass.